One subsystem of Path2Models BMID000000140843, a genome-scale metabolic model of Staphylococcus aureus (strain JH1): 15 reactions and 16 genes.
The model assigns no subsystems; reactions are grouped by the KEGG pathway of their KEGG reaction, so a group may be only a fragment of its pathway. Arrows are two-way because the pipeline did not curate directions.

1. D-fructose-1,6-bisphosphate D-glyceraldehyde-3-phosphate-lyase (glycerone-phosphate-forming), EC 4.1.2.13
   D-fructofuranose 1,6-bisphosphate(4-) <-> D-glyceraldehyde 3-phosphate + glycerone phosphate  (intracellular)
   Genes: SaurJH1_2199 or SaurJH1_2682
   KEGG R01068, R01070

2. D-glyceraldehyde-3-phosphate:NAD+ oxidoreductase (phosphorylating), EC 1.2.1.12, 1.2.1.13, 1.2.1.59
   H(+) + NADH(2-) + 3-phosphonato-D-glyceroyl phosphate(4-) <-> D-glyceraldehyde 3-phosphate + NAD(+) + phosphate  (intracellular)
   Genes: SaurJH1_0813 or SaurJH1_1778
   KEGG R01061

3. D-glyceraldehyde-3-phosphate aldose-ketose-isomerase, EC 5.3.1.1
   glycerone phosphate <-> D-glyceraldehyde 3-phosphate  (intracellular)
   Genes: SaurJH1_0815
   KEGG R01015

4. Sedoheptulose-7-phosphate:D-glyceraldehyde-3-phosphate glycolaldehyde transferase, EC 2.2.1.1
   sedoheptulose 7-phosphate(2-) + D-glyceraldehyde 3-phosphate <-> D-xylulose 5-phosphate(2-) + D-ribose 5-phosphate  (intracellular)
   Genes: SaurJH1_1430
   KEGG R01641

5. D-ribose-5-phosphate aldose-ketose-isomerase, EC 5.3.1.20, 5.3.1.6
   D-ribulose 5-phosphate(2-) <-> D-ribose 5-phosphate  (intracellular)
   Genes: SaurJH1_2404
   KEGG R01056

6. D-Ribulose-5-phosphate 3-epimerase, EC 5.1.3.1
   D-xylulose 5-phosphate(2-) <-> D-ribulose 5-phosphate(2-)  (intracellular)
   Genes: SaurJH1_1306 or SaurJH1_2478
   KEGG R01529

7. D-Fructose 6-phosphate:D-glyceraldehyde-3-phosphate glycolaldehyde transferase, EC 2.2.1.1
   D-xylulose 5-phosphate(2-) + D-erythrose 4-phosphate(2-) <-> D-glyceraldehyde 3-phosphate + beta-D-fructofuranose 6-phosphate(2-)  (intracellular)
   Genes: SaurJH1_1430
   KEGG R01067, R01830

8. D-glyceraldehyde-3-phosphate:NADP+ oxidoreductase (phosphorylating), EC 1.2.1.13, 1.2.1.59
   H(+) + 3-phosphonato-D-glyceroyl phosphate(4-) + NADPH <-> NADP(+) + D-glyceraldehyde 3-phosphate + phosphate  (intracellular)
   Genes: SaurJH1_0813 or SaurJH1_1778
   KEGG R01063

9. D-Fructose-1,6-bisphosphate 1-phosphohydrolase, EC 3.1.3.11
   H2O + D-fructofuranose 1,6-bisphosphate(4-) <-> beta-D-fructofuranose 6-phosphate(2-) + phosphate  (intracellular)
   Genes: SaurJH1_2591 or SaurJH1_1789
   KEGG R00762, R04780

10. (S)-malate:NAD+ oxidoreductase (decarboxylating), EC 1.1.1.38, 1.1.1.39, 1.1.1.40, 4.1.1.3
   NAD(+) + (S)-malate <-> NADH(2-) + CO(2) + pyruvate  (intracellular)
   Genes: SaurJH1_1792
   KEGG R00214

11. ATP:oxaloacetate carboxy-lyase (transphosphorylating;phosphoenolpyruvate-forming), EC 4.1.1.49
   CO(2) + ADP + phosphoenolpyruvate <-> ATP + oxaloacetate  (intracellular)
   Genes: SaurJH1_1878
   KEGG R00341

12. phosphate:oxaloacetate carboxy-lyase (adding phosphate;phosphoenolpyruvate-forming), EC 4.1.1.31
   H(+) + oxaloacetate + phosphate <-> CO(2) + H2O + phosphoenolpyruvate  (intracellular)
   Genes: SaurJH1_1878
   KEGG R00345

13. L-Alanine:2-oxoglutarate aminotransferase, EC 2.6.1.2
   pyruvate + L-glutamate <-> 2-oxoglutarate + L-alanine zwitterion  (intracellular)
   Genes: SaurJH1_1528 or SaurJH1_1800
   KEGG R00258

14. Sedoheptulose 1,7-bisphosphate D-glyceraldehyde-3-phosphate-lyase, EC 4.1.2.-, 4.1.2.13
   D-erythrose 4-phosphate(2-) + glycerone phosphate <-> sedoheptulose 1,7-bisphosphate(4-)  (intracellular)
   Genes: SaurJH1_2199 or SaurJH1_2682
   KEGG R01829

15. ATP:3-phospho-D-glycerate 1-phosphotransferase, EC 2.7.2.3
   3-phosphonato-D-glyceroyl phosphate(4-) + ADP <-> 3-phospho-D-glycerate + ATP  (intracellular)
   Genes: SaurJH1_0814
   KEGG R01512

Subsystem: Carbon fixation in photosynthetic organisms